dTDP-3-acetamido-3,6-dideoxy-alpha-D-glucose biosynthesis in an organism or community that the file does not name
Subsystem of EL (cumbof/muODE), a genome-scale metabolic model of an organism or community that the file does not name. It holds 3 reactions and 3 genes.

- Glucose-1-phosphate + TTP <=> PPi + dTDPglucose in the cytosol. dTTP:alpha-D-glucose-1-phosphate thymidylyltransferase (EC 2.7.7.24), encoded by CP001726_1_2045.
- dTDPglucose => H2O + dTDP-4-oxo-6-deoxy-D-glucose in the cytosol. dTDPglucose 4,6-hydro-lyase (EC 4.2.1.46), encoded by CP001726_1_2040.
- L-Glutamate + dTDP-3-oxo-6-deoxy-D-glucose <=> 2-Oxoglutarate + dTDP-3-amino-3,6-dideoxy-D-glucose in the cytosol. dTDP-3-amino-3,6-dideoxy-alpha-D-glucopyranose:2-oxoglutarate aminotransferase (EC 2.6.1.89), encoded by CP001726_1_643.